Peptide metabolism in Streptococcus pneumoniae SPN032672
Subsystem of AGORA2 Streptococcus pneumoniae SPN032672, a genome-scale metabolic model of Streptococcus pneumoniae SPN032672, version 2.01. It holds 18 reactions and 2 genes.

1. Hydrolysis of L-alanyl-L-aspartate, EC 3.4.11.23
   L-alanyl-L-aspartate + H2O ⇌ L-alanine + L-aspartate  (cytosol)
   Genes: SPN032672_RS00305 or SPN032672_RS07230

2. Hydrolysis of L-alanyl-L-glutamine, EC 3.4.11.23
   L-alanyl-L-glutamine + H2O ⇌ L-alanine + L-glutamine  (cytosol)
   Genes: SPN032672_RS00305 or SPN032672_RS07230

3. Hydrolysis of L-alanyl-L-glutamate, EC 3.4.11.23
   L-alanyl-L-glutamate + H2O ⇌ L-alanine + L-glutamate  (cytosol)
   Genes: SPN032672_RS00305 or SPN032672_RS07230

4. Hydrolysis of L-alanylglycine, EC 3.4.11.23
   L-alanylglycine + H2O ⇌ L-alanine + Glycine  (cytosol)
   Genes: SPN032672_RS00305 or SPN032672_RS07230

5. Hydrolysis of L-alanyl-L-histidine, EC 3.4.11.23
   L-alanyl-L-histidine + H2O ⇌ L-alanine + L-histidine  (cytosol)
   Genes: SPN032672_RS00305 or SPN032672_RS07230

6. Hydrolysis of L-alanyl-L-leucine, EC 3.4.11.23
   L-alanyl-L-leucine + H2O ⇌ L-alanine + L-leucine  (cytosol)
   Genes: SPN032672_RS00305 or SPN032672_RS07230

7. Hydrolysis of L-alanyl-L-threonine, EC 3.4.11.23
   L-alanyl-L-threonine + H2O ⇌ L-alanine + L-threonine  (cytosol)
   Genes: SPN032672_RS00305 or SPN032672_RS07230

8. Hydrolysis of L-methionyl-L-alanine, EC 3.4.11.23
   H2O + L-methionyl-L-alanine ⇌ L-alanine + L-methionine  (cytosol)
   Genes: SPN032672_RS00305 or SPN032672_RS07230

9. Hydrolysis of Glycyl-L-methionine, EC 3.4.11.23
   Glycyl-L-methionine + H2O ⇌ Glycine + L-methionine  (cytosol)
   Genes: SPN032672_RS00305 or SPN032672_RS07230

10. Hydrolysis of Glycyl-L-asparagine, EC 3.4.11.23
   Glycyl-L-asparagine + H2O ⇌ L-asparagine + Glycine  (cytosol)
   Genes: SPN032672_RS00305 or SPN032672_RS07230

11. Hydrolysis of Glycyl-L-aspartate, EC 3.4.11.23
   Glycyl-L-aspartate + H2O ⇌ L-aspartate + Glycine  (cytosol)
   Genes: SPN032672_RS00305 or SPN032672_RS07230

12. Hydrolysis of Glycyl-L-glutamine, EC 3.4.11.23
   Glycyl-L-glutamine + H2O ⇌ L-glutamine + Glycine  (cytosol)
   Genes: SPN032672_RS00305 or SPN032672_RS07230

13. Hydrolysis of Glycyl-L-glutamate, EC 3.4.11.23
   Glycyl-L-glutamate + H2O ⇌ L-glutamate + Glycine  (cytosol)
   Genes: SPN032672_RS00305 or SPN032672_RS07230

14. Hydrolysis of Glycylleucine, EC 3.4.11.2
   Glycylleucine + H2O ⇌ Glycine + L-leucine  (cytosol)
   Genes: SPN032672_RS00305 or SPN032672_RS07230

15. Hydrolysis of Glycylphenylalanine, EC 3.4.11.2
   Glycylphenylalanine + H2O ⇌ Glycine + L-phenylalanine  (cytosol)
   Genes: SPN032672_RS00305 or SPN032672_RS07230

16. Hydrolysis of Prolylglycine, EC 3.4.13.18
   Glycylproline + H2O ⇌ Glycine + L-proline  (cytosol)
   Genes: SPN032672_RS00305 or SPN032672_RS07230

17. Hydrolysis of Glycyl-L-tyrosine, EC 3.4.11.23
   Glycyl-L-tyrosine + H2O ⇌ Glycine + L-tyrosine  (cytosol)
   Genes: SPN032672_RS00305 or SPN032672_RS07230

18. Gly-Cys aminopeptidase
   Gly-Cys + H2O → L-cysteine + Glycine  (cytosol)
   Genes: SPN032672_RS00305 or SPN032672_RS07230

Genes: SPN032672_RS00305, SPN032672_RS07230